One subsystem of BiGGr 1441627_14, a genome-scale metabolic model of Escherichia coli str. Sanji (genome 1441627.14): 5 reactions and 7 genes.
The model file names no subsystems; reactions are grouped by the subsystem or pathway that their identifiers have in BiGG, VMH, KEGG or MetaCyc, so a group may be only a fragment of its pathway.

1. riboflavin synthase
   5-amino-6-(D-ribitylamino)uracil + (2S)-2-hydroxy-3-oxobutyl phosphate(2-) → 6,7-dimethyl-8-(1-D-ribityl)lumazine + 2 H2O + phosphate  (cytosol)
   Genes: CNLHDLOB_00487

2. pyridoxal kinase
   ATP(4-) + pyridoxal → ADP(3-) + hydron + pyridoxal 5'-phosphate(2-)  (cytosol)
   Genes: CNLHDLOB_02470 or CNLHDLOB_01683

3. superoxide dismutase
   2 hydron + 2 superoxide → hydrogen peroxide + dioxygen  (cytosol)
   Genes: CNLHDLOB_04040 or CNLHDLOB_01703

4. hydroxyethylthiazole kinase
   5-(2-hydroxyethyl)-4-methylthiazole + ATP(4-) → 4-methyl-5-(2-phosphonatooxyethyl)thiazole(2-) + ADP(3-) + hydron  (cytosol)
   Genes: CNLHDLOB_02160

5. phosphopantothenate-cysteine ligase
   (R)-4'-phosphonatopantothenate(3-) + CTP(4-) + L-cysteine zwitterion → N-[(R)-4-phosphonatopantothenoyl]-L-cysteinate(3-) + cytidine 5'-monophosphate(2-) + hydron + diphosphate(3-)  (cytosol)
   Genes: CNLHDLOB_03766

Genes: CNLHDLOB_00487, CNLHDLOB_02470, CNLHDLOB_01683, CNLHDLOB_02160, CNLHDLOB_03766, CNLHDLOB_04040, CNLHDLOB_01703

Subsystem: Cofactor and Prosthetic Group Metabolism